Peptide metabolism in Campylobacter coli H6
Subsystem of AGORA2 Campylobacter coli H6, a genome-scale metabolic model of Campylobacter coli H6, version 2.01. It holds 18 reactions and 2 genes.

reaction | equation | compartment | EC | gene rule | PMID
Hydrolysis of L-alanyl-L-aspartate | L-alanyl-L-aspartate + Water <=> L-alanine + L-aspartate | cytosol | 3.4.11.23 | CCO91_RS04200 or CCO91_RS06175 | -
Hydrolysis of L-alanyl-L-glutamine | L-alanyl-L-glutamine + Water <=> L-alanine + L-glutamine | cytosol | 3.4.11.23 | CCO91_RS04200 or CCO91_RS06175 | -
Hydrolysis of L-alanyl-L-glutamate | L-alanyl-L-glutamate + Water <=> L-alanine + L-glutamate | cytosol | 3.4.11.23 | CCO91_RS04200 or CCO91_RS06175 | -
Hydrolysis of L-alanylglycine | L-alanylglycine + Water <=> L-alanine + Glycine | cytosol | 3.4.11.23 | CCO91_RS04200 or CCO91_RS06175 | -
Hydrolysis of L-alanyl-L-histidine | L-alanyl-L-histidine + Water <=> L-alanine + L-histidine | cytosol | 3.4.11.23 | CCO91_RS04200 or CCO91_RS06175 | -
Hydrolysis of L-alanyl-L-leucine | L-alanyl-L-leucine + Water <=> L-alanine + L-leucine | cytosol | 3.4.11.23 | CCO91_RS04200 or CCO91_RS06175 | -
Hydrolysis of L-alanyl-L-threonine | L-alanyl-L-threonine + Water <=> L-alanine + L-threonine | cytosol | 3.4.11.23 | CCO91_RS04200 or CCO91_RS06175 | -
Hydrolysis of L-methionyl-L-alanine | Water + L-methionyl-L-alanine <=> L-alanine + L-methionine | cytosol | 3.4.11.23 | CCO91_RS04200 or CCO91_RS06175 | -
Hydrolysis of Glycyl-L-methionine | Glycyl-L-methionine + Water <=> Glycine + L-methionine | cytosol | 3.4.11.23 | CCO91_RS04200 or CCO91_RS06175 | -
Hydrolysis of Glycyl-L-asparagine | Glycyl-L-asparagine + Water <=> L-asparagine + Glycine | cytosol | 3.4.11.23 | CCO91_RS04200 or CCO91_RS06175 | -
Hydrolysis of Glycyl-L-aspartate | Glycyl-L-aspartate + Water <=> L-aspartate + Glycine | cytosol | 3.4.11.23 | CCO91_RS04200 or CCO91_RS06175 | -
Hydrolysis of Glycyl-L-glutamine | Glycyl-L-glutamine + Water <=> L-glutamine + Glycine | cytosol | 3.4.11.23 | CCO91_RS04200 or CCO91_RS06175 | -
Hydrolysis of Glycyl-L-glutamate | Glycyl-L-glutamate + Water <=> L-glutamate + Glycine | cytosol | 3.4.11.23 | CCO91_RS04200 or CCO91_RS06175 | -
Hydrolysis of Glycylleucine | Glycylleucine + Water <=> Glycine + L-leucine | cytosol | 3.4.11.2 | CCO91_RS04200 or CCO91_RS06175 | -
Hydrolysis of Glycylphenylalanine | Glycylphenylalanine + Water <=> Glycine + L-phenylalanine | cytosol | 3.4.11.2 | CCO91_RS04200 or CCO91_RS06175 | -
Hydrolysis of Prolylglycine | Glycylproline + Water <=> Glycine + L-proline | cytosol | 3.4.13.18 | CCO91_RS04200 or CCO91_RS06175 | -
Hydrolysis of Glycyl-L-tyrosine | Glycyl-L-tyrosine + Water <=> Glycine + L-tyrosine | cytosol | 3.4.11.23 | CCO91_RS04200 or CCO91_RS06175 | -
Gly-Cys aminopeptidase | Gly-Cys + Water => L-cysteine + Glycine | cytosol | - | CCO91_RS04200 or CCO91_RS06175 | -

Genes: CCO91_RS04200, CCO91_RS06175